Inositol phosphate metabolism in Corynebacterium terpenotabidum Y-11
Subsystem of KBase model GCF_000418365.1, a genome-scale metabolic model of Corynebacterium terpenotabidum Y-11. It holds 3 reactions and 2 genes.
The model file names no subsystems; reactions are grouped by the subsystem or pathway that their identifiers have in BiGG, VMH, KEGG or MetaCyc, so a group may be only a fragment of its pathway.

- H2O + Inositol 1-phosphate -> Phosphate + L-Inositol in the cytosol. 1D-myo-Inositol 1-phosphate phosphohydrolase (EC 3.1.3.25), encoded by A606_RS06460. KEGG R01185.
- Inositol 1-phosphate <-> D-glucose-6-phosphate in the cytosol. myo-Inositol-1-phosphate synthase, encoded by A606_RS12035.
- H2O + Inositol 4-phosphate -> Phosphate + L-Inositol in the cytosol. 1D-myo-Inositol 4-phosphate phosphohydrolase (EC 3.1.3.25), encoded by A606_RS06460. KEGG R01186.